Tepidimicrobiaceae_MAG_02_testmultiplegenomes (TheMEMOLab/SalmonMicrobialGenomeAtlas_SMGA): Purine catabolism
Organism: an organism or community that the file does not name
11 reactions and 8 genes.

1. adenosine hydrolase (ADNUC), EC 3.2.2.1, 3.2.2.7, 3.2.2.8
   Adenosine + H2O => Adenine + D-ribose  (cytosol)
   Genes: Tepidimicrobiaceae_MAG_02__testmultiplegenomes.RAST.CDS.1612

2. Purine-Nucleoside Phosphorylase (Deoxyadenosine) (PUNP2), EC 2.4.2.1
   2-deoxyadenosine + phosphate <=> 2-Deoxy-D-ribose 1-phosphate + Adenine  (cytosol)
   Genes: Tepidimicrobiaceae_MAG_02__testmultiplegenomes.RAST.CDS.1606 or Tepidimicrobiaceae_MAG_02__testmultiplegenomes.RAST.CDS.1818

3. Purine-Nucleoside Phosphorylase (Deoxyguanosine) (PUNP4), EC 2.4.2.1, 2.4.2.4
   Deoxyguanosine + phosphate <=> 2-Deoxy-D-ribose 1-phosphate + Guanine  (cytosol)
   Genes: Tepidimicrobiaceae_MAG_02__testmultiplegenomes.RAST.CDS.1818 or Tepidimicrobiaceae_MAG_02__testmultiplegenomes.RAST.CDS.1606

4. Purine-Nucleoside Phosphorylase (Deoxyinosine) (PUNP6), EC 2.4.2.1, 2.4.2.4
   Deoxyinosine + phosphate <=> 2-Deoxy-D-ribose 1-phosphate + Hypoxanthine  (cytosol)
   Genes: Tepidimicrobiaceae_MAG_02__testmultiplegenomes.RAST.CDS.1818 or Tepidimicrobiaceae_MAG_02__testmultiplegenomes.RAST.CDS.1606

5. Purine-Nucleoside Phosphorylase (Inosine) (PUNP5), EC 2.4.2.1, 2.4.2.15
   Inosine + phosphate <=> Hypoxanthine + alpha-D-Ribose 1-phosphate  (cytosol)
   Genes: Tepidimicrobiaceae_MAG_02__testmultiplegenomes.RAST.CDS.1818 or Tepidimicrobiaceae_MAG_02__testmultiplegenomes.RAST.CDS.1606

6. Purine-Nucleoside Phosphorylase (Guanosine) (PUNP3), EC 2.4.2.1, 2.4.2.15
   Guanosine + phosphate <=> Guanine + alpha-D-Ribose 1-phosphate  (cytosol)
   Genes: Tepidimicrobiaceae_MAG_02__testmultiplegenomes.RAST.CDS.1606 or Tepidimicrobiaceae_MAG_02__testmultiplegenomes.RAST.CDS.1818

7. Guanine Deaminase (GUAD), EC 3.5.4.3
   Guanine + H2O + H+ => Ammonium + Xanthine  (cytosol)
   Genes: Tepidimicrobiaceae_MAG_02__testmultiplegenomes.RAST.CDS.1208

8. Xanthine:NAD+ Oxidoreductase (r0502)
   H2O + NAD+ + Xanthine => H+ + NADH + Urate  (cytosol)
   Genes: Tepidimicrobiaceae_MAG_02__testmultiplegenomes.RAST.CDS.151

9. allantoinase (ALLTN), EC 3.5.2.5
   Allantoin + H2O => allantoate + H+  (cytosol)
   Genes: Tepidimicrobiaceae_MAG_02__testmultiplegenomes.RAST.CDS.600

10. 5-Nucleotidase (IMP) (NTD11), EC 3.1.3.5, 3.1.3.99
   H2O + IMP => Inosine + phosphate  (cytosol)
   Genes: Tepidimicrobiaceae_MAG_02__testmultiplegenomes.RAST.CDS.2551

11. Guanosine 5-Triphosphate Pyrophosphohydrolase (r0119)
   GTP + H2O => GMP + H+ + Diphosphate  (cytosol)
   Genes: Tepidimicrobiaceae_MAG_02__testmultiplegenomes.RAST.CDS.1984